One subsystem of Rm1021_BL225C (diCenzo-GC/S_meliloti_pSymA_swapping), a genome-scale metabolic model of an organism or community that the file does not name: 18 reactions and 13 genes.
The model file names no subsystems; reactions are grouped by the subsystem or pathway that their identifiers have in BiGG, VMH, KEGG or MetaCyc, so a group may be only a fragment of its pathway.

reaction | equation | compartment | EC | gene rule | PMID
Acetyl-CoA:acetyl-CoA C-acetyltransferase | Acetyl-CoA + Butyryl-CoA <=> CoA + 3-Oxohexanoyl-CoA | cytoplasm | 2.3.1.16, 2.3.1.9 | ((smc00262 or smc02228 or smc00966) or (Annotated_BL225C.CDS.13441 or smc02228 or smc00966 or Annotated_BL225C.CDS.11809 or smc03879)) or (((smc00262 or smc02228 or smc00966) or (smc02228 or smc00966 or smc03879))) | -
(S)-Hydroxyhexanoyl-CoA:NAD+ oxidoreductase | NAD + (S)-Hydroxyhexanoyl-CoA <=> NADH + H+ + 3-Oxohexanoyl-CoA | cytoplasm | 1.1.1.211, 1.1.1.35 | ((smc01638 or smc02227) and smc02227) or (((smc01638 or smc02227) and smc02227)) | -
Octanoyl-CoA:acetyl-CoA C-acyltransferase | Acetyl-CoA + Octanoyl-CoA <=> CoA + 3-Oxodecanoyl-CoA | cytoplasm | 2.3.1.16 | (smc00262 or smc02228 or smc00966) or ((smc00262 or smc02228 or smc00966)) | -
(S)-Hydroxydecanoyl-CoA:NAD+ oxidoreductase | NAD + (S)-Hydroxydecanoyl-CoA <=> NADH + H+ + 3-Oxodecanoyl-CoA | cytoplasm | 1.1.1.211, 1.1.1.35 | ((smc01638 or smc02227) and smc02227) or (((smc01638 or smc02227) and smc02227)) | -
myristoyl-CoA:acetylCoA C-myristoyltransferase | Acetyl-CoA + Myristoyl-CoA <=> CoA + 3-Oxopalmitoyl-CoA | cytoplasm | 2.3.1.155, 2.3.1.16 | (smc00262 or smc02228 or smc00966) or ((smc00262 or smc02228 or smc00966)) | -
(S)-3-Hydroxyhexadecanoyl-CoA:NAD+ oxidoreductase | NAD + (S)-3-Hydroxyhexadecanoyl-CoA <=> NADH + H+ + 3-Oxopalmitoyl-CoA | cytoplasm | 1.1.1.211, 1.1.1.35 | ((smc01638 or smc02227) and smc02227) or (((smc01638 or smc02227) and smc02227)) | -
(S)-3-Hydroxydodecanoyl-CoA hydro-lyase | (S)-3-Hydroxydodecanoyl-CoA <=> H2O + (2E)-Dodecenoyl-CoA | cytoplasm | 4.2.1.17, 4.2.1.74 | (Annotated_BL225C.CDS.13395 or smc01806 or smc01669 or smc00976) or ((smc01806 or smc01669 or smc00976) or (Annotated_BL225C.CDS.10955)) | -
(S)-3-Hydroxyhexadecanoyl-CoA hydro-lyase | (S)-3-Hydroxyhexadecanoyl-CoA <=> H2O + (2E)-Hexadecenoyl-CoA | cytoplasm | 4.2.1.17, 4.2.1.74 | (Annotated_BL225C.CDS.13395 or smc01806 or smc01669 or smc00976) or ((smc01806 or smc01669 or smc00976) or (Annotated_BL225C.CDS.10955)) | -
(S)-3-Hydroxytetradecanoyl-CoA hydro-lyase | (S)-3-Hydroxytetradecanoyl-CoA <=> H2O + (2E)-Tetradecenoyl-CoA | cytoplasm | 4.2.1.17, 4.2.1.74 | (Annotated_BL225C.CDS.13395 or smc01806 or smc01669 or smc00976) or ((smc01806 or smc01669 or smc00976) or (Annotated_BL225C.CDS.10955)) | -
(S)-3-Hydroxydodecanoyl-CoA:NAD+ oxidoreductase | NAD + (S)-3-Hydroxydodecanoyl-CoA <=> NADH + H+ + 3-Oxododecanoyl-CoA | cytoplasm | 1.1.1.211, 1.1.1.35 | ((smc01638 or smc02227) and smc02227) or (((smc01638 or smc02227) and smc02227)) | -
Decanoyl-CoA:acetyl-CoA C-acyltransferase | Acetyl-CoA + Decanoyl-CoA <=> CoA + 3-Oxododecanoyl-CoA | cytoplasm | 2.3.1.16 | (smc00262 or smc02228 or smc00966) or ((smc00262 or smc02228 or smc00966)) | -
(S)-Hydroxydecanoyl-CoA hydro-lyase | (S)-Hydroxydecanoyl-CoA <=> H2O + (2E)-Decenoyl-CoA | cytoplasm | 4.2.1.17, 4.2.1.74 | (Annotated_BL225C.CDS.13395 or smc01806 or smc01669 or smc00976) or ((smc01806 or smc01669 or smc00976) or (Annotated_BL225C.CDS.10955)) | -
(S)-Hydroxyoctanoyl-CoA:NAD+ oxidoreductase | NAD + (S)-Hydroxyoctanoyl-CoA <=> NADH + H+ + 3-Oxooctanoyl-CoA | cytoplasm | 1.1.1.211, 1.1.1.35 | ((smc01638 or smc02227) and smc02227) or (((smc01638 or smc02227) and smc02227)) | -
Hexanoyl-CoA:acetyl-CoA C-acyltransferase | Acetyl-CoA + Hexanoyl-CoA <=> CoA + 3-Oxooctanoyl-CoA | cytoplasm | 2.3.1.16 | (smc00262 or smc02228 or smc00966) or ((smc00262 or smc02228 or smc00966)) | -
(S)-Hydroxyoctanoyl-CoA hydro-lyase | (S)-Hydroxyoctanoyl-CoA <=> H2O + (2E)-Octenoyl-CoA | cytoplasm | 4.2.1.17, 4.2.1.74 | (Annotated_BL225C.CDS.13395 or smc01806 or smc01669 or smc00976) or ((smc01806 or smc01669 or smc00976) or (Annotated_BL225C.CDS.10955)) | -
(S)-Hydroxyhexanoyl-CoA hydro-lyase | (S)-Hydroxyhexanoyl-CoA <=> H2O + (2E)-Hexenoyl-CoA | cytoplasm | 4.2.1.-, 4.2.1.17, 4.2.1.74 | (Annotated_BL225C.CDS.13395 or smc01806 or smc01669 or smc00976) or ((smc01806 or smc01669 or smc00976) or (Annotated_BL225C.CDS.10955)) | -
Lauroyl-CoA:acetyl-CoA C-acyltransferase | Acetyl-CoA + Lauroyl-CoA <=> CoA + 3-Oxotetradecanoyl-CoA | cytoplasm | 2.3.1.16 | (smc00262 or smc02228 or smc00966) or ((smc00262 or smc02228 or smc00966)) | -
(S)-3-Hydroxytetradecanoyl-CoA:NAD+ oxidoreductase | NAD + (S)-3-Hydroxytetradecanoyl-CoA <=> NADH + H+ + 3-Oxotetradecanoyl-CoA | cytoplasm | 1.1.1.211, 1.1.1.35 | ((smc01638 or smc02227) and smc02227) or (((smc01638 or smc02227) and smc02227)) | -

Subsystem: Fatty acid elongation